Nucleotide sugar metabolism in Salmonella enterica subsp enterica serovar Enteritidis str 642044 4 1
Subsystem of AGORA2 Salmonella enterica subsp enterica serovar Enteritidis str 642044 4 1, a genome-scale metabolic model of Salmonella enterica subsp enterica serovar Enteritidis str 642044 4 1, version 2.01. It holds 6 reactions and 16 genes.

- D-Glucose 1-phosphate + GTP + proton => GDP-glucose + Diphosphate in the cytosol. GTP:alpha-D-glucose-1-phosphate guanylyltransferase, encoded by SEEE4441_RS36765 or WP_000011576.1.
- CDP-3,6-dideoxy-D-glucose <=> CDP-3,6-dideoxy-D-mannose in the cytosol. CDP-3,6-dideoxy-D-glucose 2-epimerase, encoded by WP_000866685.1 or SEEE4441_RS25570.
- ADP + D-Glucose 1-phosphate + proton <=> ADP alpha-D-glucoside(2-) + hydrogenphosphate in the cytosol. ADP:glucose-1-phosphate adenylyltransferase, encoded by WP_001092251.1.
- dTTP + D-Glucose 1-phosphate + proton => dTDP-glucose(2-) + Diphosphate in the cytosol. Glucose-1-Phosphate Thymidylyltransferase (EC 2.7.7.24), encoded by SEEE4441_RS25585 or WP_000676080.1 or SEEE4441_RS38795 or WP_000857535.1.
- dTDP-glucose(2-) => dTDP-4-dehydro-6-deoxy-alpha-D-glucose(2-) + Water in the cytosol. DTDPglucose 4, 6-Dehydratase (EC 4.2.1.46), encoded by SEEE4441_RS38785 or SEEE4441_RS38830 or WP_000822143.1 or WP_000697848.1 or SEEE4441_RS25580.
- ATP + alpha-D-Ribose 5-phosphate <=> ADP + proton + D-Ribose 1,5-bisphosphate in the cytosol. ATP:D-ribose-5-phosphate 1-phosphotransferase, encoded by SEEE4441_RS34865 or WP_000068095.1.

Genes: SEEE4441_RS36765, WP_000011576.1, WP_000866685.1, SEEE4441_RS25570, WP_001092251.1, SEEE4441_RS25585, WP_000676080.1, SEEE4441_RS38795, WP_000857535.1, SEEE4441_RS34865, WP_000068095.1, SEEE4441_RS38785, SEEE4441_RS38830, WP_000822143.1, WP_000697848.1, SEEE4441_RS25580